R_bromii_L263 (cumbof/muODE): 5-aminoimidazole ribonucleotide biosynthesis I
Organism: an organism or community that the file does not name
5 reactions and 5 genes.

1. 5-phosphoribosylamine:diphosphate phospho-alpha-D-ribosyltransferase (glutamate-amidating) (rxn00790_c0), EC 2.4.2.14
   H2O + L-Glutamine + PRPP → PPi + H+ + L-Glutamate + 5-Phosphoribosylamine  (cytosol)
   Genes: NZ_DS480318_1_130
   KEGG R01072; MetaNetX MNXR100287

2. 5-Phospho-D-ribosylamine:glycine ligase (ADP-forming) (rxn02895_c0), EC 6.3.4.13
   ATP + Glycine + 5-Phosphoribosylamine → Phosphate + H+ + ADP + GAR  (cytosol)
   Genes: NZ_DS480330_1_4
   KEGG R04144; MetaNetX MNXR103139

3. 10-Formyltetrahydrofolate:5'-phosphoribosylglycinamide formyltransferase (rxn03004_c0), EC 2.1.2.2
   10-Formyltetrahydrofolate + GAR ⇌ H+ + Tetrahydrofolate + N-Formyl-GAR  (cytosol)
   Genes: NZ_DS480330_1_5
   KEGG R04325; MetaNetX MNXR99623

4. 5'-Phosphoribosylformylglycinamide:L-glutamine amido-ligase (ADP-forming) (rxn03084_c0), EC 6.3.5.3
   H2O + ATP + L-Glutamine + N-Formyl-GAR → Phosphate + H+ + ADP + L-Glutamate + 5'-Phosphoribosylformylglycinamidine  (cytosol)
   MetaNetX MNXR108904

5. 2-(Formamido)-N1-(5-phosphoribosyl)acetamidine cyclo-ligase (ADP-forming) (rxn02937_c0), EC 6.3.3.1
   ATP + 5'-Phosphoribosylformylglycinamidine → Phosphate + H+ + ADP + AIR  (cytosol)
   Genes: NZ_DS480326_1_83 or NZ_DS480330_1_6
   MetaNetX MNXR108734

Genes: NZ_DS480318_1_130, NZ_DS480330_1_4, NZ_DS480326_1_83, NZ_DS480330_1_6, NZ_DS480330_1_5